Organism: Homo sapiens
Category: Metabolic

## Summary
A triglyceride (TG, triacylglycerol, TAG, or triacylglyceride) is an ester derived from glycerol and three fatty acids. Triglycerides are the main constituents of body fat in humans and other animals, as well as vegetable fat. They are also present in the blood to enable the bidirectional transference of adipose fat and blood glucose from the liver, and are a major component of human skin oils. (Wikipedia) De novo biosynthesis of triglycerides is also known as the phosphatidic acid pathway, and it is mainly associated with the liver and adipose tissue. All membrane-localized enzymes are coloured dark green in the image. First, dihydroxyacetone phosphate (or glycerone phosphate) from glycolysis is used by the cytosolic enzyme glycerol-3-phosphate dehydrogenase [NAD(+)] to synthesize sn-glycerol 3-phosphate. Second, the mitochondrial outer membrane enzyme glycerol-3-phosphate acyltransferase esterifies an acyl-group to the sn-1 position of sn-glycerol 3-phosphate to form 1-acyl-sn-glycerol 3-phosphate (lysophosphatidic acid or LPA). The next three steps are localized to the endoplasmic reticulum membrane. The enzyme 1-acyl-sn-glycerol-3-phosphate acyltransferase converts LPA into phosphatidic acid (1,2-diacyl-sn-glycerol 3-phosphate) by esterifying an acyl-group to the sn-2 position of the glycerol backbone. Next, magnesium-dependent phosphatidate phosphatase catalyzes the conversion of phosphatidic acid into diacylglycerol. Last, the enzyme diacylglycerol O-acyltransferase synthesizes triacylglycerol from diacylglycerol and a fatty acyl-CoA.

## Proteins
Glycerol-3-phosphate acyltransferase 1, mitochondrial (GPAM, Q9HCL2); Glycerol-3-phosphate dehydrogenase [NAD(+)], cytoplasmic (GPD1, P21695); 1-acyl-sn-glycerol-3-phosphate acyltransferase alpha (AGPAT1, Q99943); Diacylglycerol O-acyltransferase 1 (DGAT1, O75907); Phosphatidate phosphatase LPIN1 (LPIN1, Q14693)

## Metabolites
Arachidonyl-CoA; Coenzyme A; DG(22:0/20:4(5Z,8Z,11Z,14Z)/0:0); Dihydroxyacetone phosphate; Docosanoyl-CoA; Glycerol 3-phosphate; Hydrogen Ion; LPA(22:0/0:0); NAD; NADH; Nervonoyl-CoA; PA(22:0/20:4(5Z,8Z,11Z,14Z)); Phosphate; TG(22:0/20:4(5Z,8Z,11Z,14Z)/24:1(15Z)); Water

## Reactions
1. NADH + Dihydroxyacetone phosphate + Hydrogen Ion => NAD + Glycerol 3-phosphate; catalyst: Glycerol-3-phosphate dehydrogenase [NAD(+)], cytoplasmic (GPD1)
2. Docosanoyl-CoA + Glycerol 3-phosphate => Coenzyme A + LPA(22:0/0:0); catalyst: Glycerol-3-phosphate acyltransferase 1, mitochondrial (GPAM)
3. Arachidonyl-CoA + LPA(22:0/0:0) => Coenzyme A + PA(22:0/20:4(5Z,8Z,11Z,14Z)); catalyst: 1-acyl-sn-glycerol-3-phosphate acyltransferase alpha (AGPAT1)
4. Water + PA(22:0/20:4(5Z,8Z,11Z,14Z)) => DG(22:0/20:4(5Z,8Z,11Z,14Z)/0:0) + Phosphate; catalyst: Phosphatidate phosphatase LPIN1 (LPIN1)
5. Nervonoyl-CoA + DG(22:0/20:4(5Z,8Z,11Z,14Z)/0:0) => Coenzyme A + TG(22:0/20:4(5Z,8Z,11Z,14Z)/24:1(15Z)); catalyst: Diacylglycerol O-acyltransferase 1 (DGAT1)

## Linked pathways
Glycolysis via Dihydroxyacetone phosphate

## References
PMID 18238778, PMID 21873652, PMID 16214399, PMID 8944226, PMID 24549054, PMID 7772607, PMID 14702039, PMID 17974005

Pathway: De Novo Triacylglycerol Biosynthesis TG(22:0/20:4(5Z,8Z,11Z,14Z)/24:1(15Z)) (SMP0019861, PW020736)